A KEGG organism pathway
Organism: Novosphingobium sp. Gsoil 351 (Prokaryotes > Bacteria > Alphaproteobacteria > Novosphingobium)
Projected from a reference pathway through KEGG orthologs, so not all of it need apply to this organism.
Only part of this genome's gene assignments is listed here.

[Reaction sequence 1 (genes listed for only part of it)]
1) L-Methionine => S-Adenosyl-L-methionine. Orthophosphate + Diphosphate + S-Adenosyl-L-methionine <=> ATP + L-Methionine + H2O (R00177, EC 2.5.1.6). Catalysed by S-adenosylmethionine synthetase: GKE62_09005.
2) S-Adenosyl-L-methionine => S-Adenosyl-L-homocysteine. Reaction R04858.
3) S-Adenosyl-L-homocysteine => L-Homocysteine. S-Adenosyl-L-homocysteine + H2O <=> Adenosine + L-Homocysteine (R00192, EC 3.13.2.1). Catalysed by adenosylhomocysteinase: GKE62_03485.
4) L-Serine + L-Homocysteine => L-Cystathionine. Reaction R01290.

[Further reactions]
5,10-Methylenetetrahydrofolate <=> 5,10-Methenyltetrahydrofolate. 5,10-Methylenetetrahydrofolate + NADP+ <=> 5,10-Methenyltetrahydrofolate + NADPH (R01220, EC 1.5.1.5). Catalysed by methylenetetrahydrofolate dehydrogenase (NADP+) / methenyltetrahydrofolate cyclohydrolase: folD (GKE62_09180).
5,10-Methenyltetrahydrofolate <=> 10-Formyltetrahydrofolate. 5,10-Methenyltetrahydrofolate + H2O <=> 10-Formyltetrahydrofolate + H+ (R01655, EC 3.5.4.9). Catalysed by methylenetetrahydrofolate dehydrogenase (NADP+) / methenyltetrahydrofolate cyclohydrolase: folD.
Betaine aldehyde => Betaine. Betaine aldehyde + NAD+ + H2O <=> Betaine + NADH + 2 H+ (R02565, EC 1.2.1.8). Catalysed by betaine-aldehyde dehydrogenase: GKE62_05015.
Betaine aldehyde => Betaine. Betaine aldehyde + NADP+ + H2O <=> Betaine + NADPH + 2 H+ (R02566, EC 1.2.1.8). Catalysed by betaine-aldehyde dehydrogenase: GKE62_05015.
5-Methyltetrahydrofolate <=> Tetrahydrofolate. 5-Methyltetrahydrofolate + L-Homocysteine <=> Tetrahydrofolate + L-Methionine (R00946, EC 2.1.1.13). Catalysed by 5-methyltetrahydrofolate--homocysteine methyltransferase: metH (GKE62_08270), GKE62_08275.
Tetrahydrofolate <=> 5,10-Methylenetetrahydrofolate. [Protein]-S8-aminomethyldihydrolipoyllysine + Tetrahydrofolate <=> Dihydrolipoylprotein + 5,10-Methylenetetrahydrofolate + Ammonia (R04125, EC 2.1.2.10). Catalysed by glycine cleavage system T protein (aminomethyltransferase): gcvT (GKE62_02075).
5,10-Methylenetetrahydrofolate <=> Dihydrofolate. dUMP + 5,10-Methylenetetrahydrofolate <=> Dihydrofolate + dTMP (R02101, EC 2.1.1.45). Catalysed by thymidylate synthase: thyA (GKE62_01590).
Dihydrofolate <=> Tetrahydrofolate. Tetrahydrofolate + NAD+ <=> Dihydrofolate + NADH + H+ (R00936, EC 1.5.1.3). Catalysed by dihydrofolate reductase: GKE62_09925.
Dihydrofolate <=> Tetrahydrofolate. Tetrahydrofolate + NADP+ <=> Dihydrofolate + NADPH + H+ (R00939, EC 1.5.1.3). Catalysed by dihydrofolate reductase: GKE62_09925.
5,10-Methylenetetrahydrofolate => 5-Methyltetrahydrofolate. 5-Methyltetrahydrofolate + NAD+ <=> 5,10-Methylenetetrahydrofolate + NADH + H+ (R07168, EC 1.5.1.54). Catalysed by methylenetetrahydrofolate reductase (NADH): metF (GKE62_08280).
5,10-Methenyltetrahydrofolate => Folinic acid. Folinic acid <=> 5,10-Methenyltetrahydrofolate + H2O (R02300, EC 2.1.2.10). Catalysed by glycine cleavage system T protein (aminomethyltransferase): gcvT.
Folinic acid => 5,10-Methenyltetrahydrofolate. ATP + Folinic acid + H+ <=> ADP + Orthophosphate + 5,10-Methenyltetrahydrofolate (R02301, EC 6.3.3.2). Catalysed by 5-formyltetrahydrofolate cyclo-ligase: GKE62_01545.
5,10-Methenyltetrahydrofolate => Tetrahydrofolate. 5'-Phosphoribosylglycinamide + 5,10-Methenyltetrahydrofolate + H2O <=> 5'-Phosphoribosyl-N-formylglycinamide + Tetrahydrofolate (R04326, EC 2.1.2.2). Catalysed by phosphoribosylglycinamide formyltransferase 1: GKE62_03170.
10-Formyltetrahydrofolate => Tetrahydrofolate. 10-Formyltetrahydrofolate + H2O <=> Formate + Tetrahydrofolate (R00944, EC 3.5.1.10). Catalysed by formyltetrahydrofolate deformylase: purU (GKE62_04740).
10-Formyltetrahydrofolate <=> Tetrahydrofolate. 10-Formyltetrahydrofolate + 5'-Phosphoribosylglycinamide <=> Tetrahydrofolate + 5'-Phosphoribosyl-N-formylglycinamide (R04325, EC 2.1.2.2). Catalysed by phosphoribosylglycinamide formyltransferase 1: GKE62_03170.
10-Formyltetrahydrofolate <=> Tetrahydrofolate. 10-Formyltetrahydrofolate + 1-(5'-Phosphoribosyl)-5-amino-4-imidazolecarboxamide <=> Tetrahydrofolate + 1-(5'-Phosphoribosyl)-5-formamido-4-imidazolecarboxamide (R04560, EC 2.1.2.3). Catalysed by phosphoribosylaminoimidazolecarboxamide formyltransferase / IMP cyclohydrolase: purH (GKE62_14250).
Folate => Tetrahydrofolate. Tetrahydrofolate + 2 NAD+ <=> Folate + 2 NADH + 2 H+ (R00937, EC 1.5.1.3). Catalysed by dihydrofolate reductase: GKE62_09925.
Folate => Tetrahydrofolate. Tetrahydrofolate + 2 NADP+ <=> Folate + 2 NADPH + 2 H+ (R00940, EC 1.5.1.3). Catalysed by dihydrofolate reductase: GKE62_09925.
Folate <=> Dihydrofolate. Dihydrofolate + NAD+ <=> Folate + NADH + H+ (R02235, EC 1.5.1.3). Catalysed by dihydrofolate reductase: GKE62_09925.
Folate <=> Dihydrofolate. Dihydrofolate + NADP+ <=> Folate + NADPH + H+ (R02236, EC 1.5.1.3). Catalysed by dihydrofolate reductase: GKE62_09925.

[Other genes on the map]
GKE62_02060: aminomethyl-transferring glycine dehydrogenase subunit GcvPA [K00282; EC 1.4.4.2]
GKE62_02055: aminotransferase class V-fold PLP-dependent enzyme [K00283; EC 1.4.4.2]
lpdA (GKE62_00960): dihydrolipoyl dehydrogenase [K00382; EC 1.8.1.4]
lpdA (GKE62_06835): dihydrolipoyl dehydrogenase [K00382; EC 1.8.1.4]
gcvH (GKE62_02070): glycine cleavage system protein GcvH [K02437]

The pathway described above: One carbon pool by folate - Novosphingobium sp. Gsoil 351
KEGG pathway nog00670
Class: Metabolism > Metabolism of cofactors and vitamins

[Modules complete in this genome]
Glycine cleavage system (M00621)
